Path2Models BMID000000142297: Galactose metabolism
Organism: Arthrobacter sp. Rue61a
25 reactions and 23 genes.
The model assigns no subsystems; reactions are grouped by the KEGG pathway of their KEGG reaction, so a group may be only a fragment of its pathway. Arrows are two-way because the pipeline did not curate directions.

reaction | equation | compartment | EC | gene rule | PMID
MNXR34277_i: alpha-D-Glucose 1-phosphate 1,6-phosphomutase | alpha-D-glucose 6-phosphate(2-) ⇌ alpha-D-glucose 1-phosphate(2-) | intracellular | 5.4.2.10, 5.4.2.2, 5.4.2.5, 5.4.2.6, 5.4.2.8 | ARUE_c00920 | -
MNXR37123_i: UTP:alpha-D-glucose-1-phosphate uridylyltransferase | H(+) + diphosphate(3-) + UDP-D-glucose(2-) ⇌ H(+) + UTP (3-) + alpha-D-glucose 1-phosphate(2-) | intracellular | 2.7.7.9 | ARUE_c30050 | -
MNXR56013_i: UDP-glucose:alpha-D-galactose-1-phosphate uridylyltransferase | alpha-D-galactose 1-phosphate(2-) + UDP-D-glucose(2-) ⇌ alpha-D-glucose 1-phosphate(2-) + UDP-alpha-D-galactose | intracellular | 2.7.7.12 | ARUE_c12160 | -
MNXR55998_i: UDP-glucose 4-epimerase | UDP-D-glucose(2-) ⇌ UDP-alpha-D-galactose | intracellular | 5.1.3.2 | ARUE_c23060 or ARUE_c29470 | -
MNXR55540_i: UTP:alpha-D-galactose-1-phosphate uridylyltransferase | H(+) + diphosphate(3-) + UDP-alpha-D-galactose ⇌ H(+) + UTP (3-) + alpha-D-galactose 1-phosphate(2-) | intracellular | 2.7.7.10 | ARUE_c12160 | -
MNXR32659_i: ATP:D-galactose 1-phosphotransferase | H(+) + alpha-D-galactose 1-phosphate(2-) + ADP ⇌ ATP + D-galactopyranose | intracellular | 2.7.1.6 | ARUE_c12150 | -
MNXR35877_i: R03634 | raffinose + D-galactopyranose ⇌ stachyose + H2O | intracellular | 3.2.1.22 | ARUE_c35000 | -
MNXR59507_i: Stachyose fructohydrolase | stachyose + H2O ⇌ beta-D-fructofuranose + manninotriose | intracellular | 3.2.1.26 | ARUE_c08980 or ARUE_c20900 | -
MNXR59878_i: R05549 | melibiose + D-galactopyranose ⇌ manninotriose + H2O | intracellular | 3.2.1.22 | ARUE_c35000 | -
MNXR55928_i: sucrose glucohydrolase | sucrose + H2O ⇌ beta-D-fructofuranose + D-glucopyranose | intracellular | 3.2.1.10, 3.2.1.20, 3.2.1.26, 3.2.1.48 | ARUE_c08700 or ARUE_c08740 or ARUE_c31590 | -
MNXR55876_i: Raffinose fructohydrolase | H2O + raffinose ⇌ melibiose + beta-D-fructofuranose | intracellular | 3.2.1.26 | ARUE_c08980 or ARUE_c20900 | -
MNXR31035_i: melibiose galactohydrolase | melibiose + H2O ⇌ D-glucopyranose + D-galactopyranose | intracellular | 3.2.1.20, 3.2.1.22 | ARUE_c35000 | -
MNXR32322_i: Raffinose galactohydrolase | H2O + raffinose ⇌ sucrose + D-galactopyranose | intracellular | 3.2.1.22 | ARUE_c35000 | -
MNXR31560_i: Galactosylglycerol galactohydrolase | H2O + 3-beta-D-galactosyl-sn-glycerol ⇌ alditol + D-galactopyranose | intracellular | 3.2.1.22 | ARUE_c35000 | -
MNXR31168_i: Epimelibiose galactohydrolase | H2O + Epimelibiose ⇌ D-mannopyranose + D-galactopyranose | intracellular | 3.2.1.22 | ARUE_c35000 | -
MNXR55703_i: Melibiitol galactohydrolase | H2O + 1-O-β-D-glucopyranosyl-D-mannitol ⇌ D-glucitol + D-galactopyranose | intracellular | 3.2.1.22 | ARUE_c35000 | -
MNXR31508_i: 3-O-alpha-D-Galactosyl-1D-myo-inositol galactohydrolase | H2O + alpha-D-galactosyl-(1->3)-1D-myo-inositol ⇌ myo-inositol + D-galactopyranose | intracellular | 3.2.1.22 | ARUE_c35000 | -
MNXR59222_i: Galactan galactohydrolase | H2O + galactan ⇌ galactan + D-galactopyranose | intracellular | 3.2.1.23 | ARUE_c10790 or ARUE_c29750 or ARUE_c34460 or ARUE_c42250 | -
MNXR59464_i: UTP:D-Tagatose 6-phosphate 1-phosphotransferase | 2 H(+) + D-tagatose 1,6-bisphosphate + UDP ⇌ UTP (3-) + D-tagatofuranose 6-phosphate(2-) | intracellular | 2.7.1.11 | ARUE_c31240 | -
MNXR4173_i: ATP:D-tagatose-6-phosphate 1-phosphotransferase | H(+) + D-tagatose 1,6-bisphosphate + ADP ⇌ ATP + D-tagatofuranose 6-phosphate(2-) | intracellular | 2.7.1.11, 2.7.1.144, 2.7.1.145, 2.7.1.56 | ARUE_c31240 | -
MNXR59463_i: CTP:D-Tagatose 6-phosphate 1-phosphotransferase | 2 H(+) + D-tagatose 1,6-bisphosphate + CDP ⇌ CTP(3-) + D-tagatofuranose 6-phosphate(2-) | intracellular | 2.7.1.11 | ARUE_c31240 | -
MNXR59465_i: ITP:D-Tagatose 6-phosphate 1-phosphotransferase | 2 H(+) + D-tagatose 1,6-bisphosphate + IDP ⇌ ITP(3-) + D-tagatofuranose 6-phosphate(2-) | intracellular | 2.7.1.11 | ARUE_c31240 | -
MNXR14890_i: ATP:alpha-D-glucose 6-phosphotransferase | H(+) + alpha-D-glucose 6-phosphate(2-) + ADP ⇌ ATP + alpha-D-glucose | intracellular | 2.7.1.1, 2.7.1.2 | ARUE_232p01260 or ARUE_c07750 or ARUE_c13820 or ARUE_c15980 or ARUE_c16380 | -
MNXR14892_i: alpha-D-Glucose 6-phosphate phosphohydrolase | H2O + alpha-D-glucose 6-phosphate(2-) ⇌ phosphate + alpha-D-glucose | intracellular | 3.1.3.9 | ARUE_232p01260 or ARUE_c07750 or ARUE_c13820 or ARUE_c15980 or ARUE_c16380 | -
MNXR5031_i: D-tagatose 1,6-bisphosphate D-glyceraldehyde-3-phosphate-lyase (glycerone-phosphate-forming) | D-tagatose 1,6-bisphosphate ⇌ D-glyceraldehyde 3-phosphate + glycerone phosphate | intracellular | 4.1.2.40 | ARUE_c02550 | -

Genes: ARUE_c00920, ARUE_232p01260, ARUE_c07750, ARUE_c13820, ARUE_c15980, ARUE_c16380, ARUE_c30050, ARUE_c35000, ARUE_c31240, ARUE_c02550, ARUE_c08980, ARUE_c20900, ARUE_c08700, ARUE_c08740, ARUE_c31590, ARUE_c23060, ARUE_c29470, ARUE_c12160, ARUE_c12150, ARUE_c10790, ARUE_c29750, ARUE_c34460, ARUE_c42250